One subsystem of JX_bin_31_pep (JianfengLiu1/Biohydrogen_GEMs_iMeta), a genome-scale metabolic model of an organism or community that the file does not name: 1 reaction.
The model file names no subsystems; reactions are grouped by the subsystem or pathway that their identifiers have in BiGG, VMH, KEGG or MetaCyc, so a group may be only a fragment of its pathway.

Boundary reactions, cytosol, leaves the system: 4-Hydroxy-benzyl alcohol.

Subsystem: Intracellular demand